Pathway: Two-component system - Citrobacter sp. FDAARGOS_156
KEGG pathway cif02020
Organism: Citrobacter sp. FDAARGOS_156 (Prokaryotes > Bacteria > Enterobacteria > Citrobacter)
Derived from the reference map by orthology, which does not show that the pathway is active here.
Class: Environmental Information Processing > Signal transduction

Interactions and regulation (reference wiring, genes placed by orthology):
  Orthophosphate is linked to phoR (relation type not given).
  phoR activates phoB by phosphorylation.
  phoB induces expression of AL515_06590 [ALP].
  Nitrate/Nitrite is linked to AL515_13380 [narX] and AL515_16825 [narQ] (relation type not given).
  AL515_13380 [narX] activates AL515_13385 [narL] by phosphorylation.
  AL515_13385 [narL] represses expression of AL515_03670 [frdA], AL515_03665 [frdB], AL515_03660 [frdC] and AL515_03655 [frdD].
  AL515_13385 [narL] induces expression of AL515_12295 [narG]/AL515_13370 [narG], narH, narJ/AL515_12305 [narJ], narI, fdnG, fdxH and AL515_12245 [fdnI].
  AL515_16825 [narQ] activates AL515_15480 [narP] and AL515_13385 [narL] by phosphorylation.
  AL515_15480 [narP] induces expression of fdnG, fdxH and AL515_12245 [fdnI].
  Magnesium cation is linked to AL515_10360 [phoQ] (relation type not given).
  AL515_10360 [phoQ] activates AL515_10365 [phoP] by phosphorylation.
  Polymyxin B is linked to AL515_10360 [phoQ] (relation type not given).
  Potassium cation is linked to AL515_21695 [envZ] (relation type not given).
  AL515_21695 [envZ] activates AL515_21700 [ompR] by phosphorylation.
  AL515_21700 [ompR] induces expression of AL515_15605 [ompC] and AL515_09145 [ompF].
  D-Glucose 6-phosphate is linked to AL515_01130 [uhpC]/AL515_06495 [uhpC] (relation type not given).
  AL515_01130 [uhpC]/AL515_06495 [uhpC] activates AL515_01135 [uhpB].
  AL515_01135 [uhpB] activates AL515_01140 [uhpA] by phosphorylation.
  AL515_01140 [uhpA] induces expression of AL515_01125 [uhpT].
  L-Fucose is linked to AL515_06500 [fusK] (relation type not given).
  AL515_06500 [fusK] activates AL515_06505 [fusR] by phosphorylation.
  AL515_11715 [rstB] activates AL515_11755 [rstA] by phosphorylation.
  AL515_02205 [cpxA] activates AL515_02210 [cpxR] by phosphorylation.
  AL515_02210 [cpxR] induces expression of AL515_05560 [degP] and AL515_20380 [mzrA].
  AL515_20380 [mzrA] activates AL515_21695 [envZ].
  AL515_04800 [creC] activates AL515_04795 [creB] by phosphorylation.
  D-Glucose is linked to the complex of AL515_15620 [rcsC] + AL515_05725 [rcsF] (relation type not given).
  The complex of AL515_15620 [rcsC] + AL515_05725 [rcsF] activates AL515_15610 [rcsD] by phosphorylation.
  AL515_15610 [rcsD] activates the complex of AL515_14535 [rcsA] + AL515_15615 [rcsB] by phosphorylation.
  AL515_14385 [sdiA] activates AL515_14375 [uvrY].
  csrA induces expression of AL515_18510 [barA].
  AL515_18510 [barA] activates AL515_14375 [uvrY] by phosphorylation.
  Fe3+ is linked to AL515_03330 [basS] (relation type not given).
  AL515_03330 [basS] activates AL515_03335 [basR] by phosphorylation.
  AL515_03335 [basR] induces expression of AL515_15735 [arnB].
  Copper is linked to AL515_07390 [cusS] (relation type not given).
  AL515_07390 [cusS] activates AL515_07395 [cusR] by phosphorylation.
  AL515_07395 [cusR] induces expression of AL515_07400 [cusC], AL515_07405 [cusF], AL515_07410 [cusB] and AL515_07415 [cusA].
  AL515_09620 [baeS] activates AL515_09615 [baeR] by phosphorylation.
  AL515_09615 [baeR] induces expression of AL515_09625 [mdtD] and AL515_16830 [acrD].
  AL515_09615 [baeR] represses expression of AL515_09640 [mdtA], AL515_09635 [mdtB] and AL515_09630 [mdtC].
  L-Noradrenaline/L-Adrenaline activates AL515_19740 [qseC].
  AL515_19740 [qseC] activates AL515_19735 [qseB] by phosphorylation.
  AL515_19735 [qseB] induces expression of lafA/AL515_14420 [fliC], fliA/AL515_06085 [fliA], motA/AL515_06090 [motA], AL515_14230 [flhD] and AL515_14225 [flhC].
  Potassium cation activates AL515_08065 [kdpD].
  AL515_08065 [kdpD] activates AL515_08060 [kdpE] by phosphorylation.
  AL515_08060 [kdpE] induces expression of AL515_08080 [kdpA], kdpB, AL515_08070 [kdpC] and AL515_08085 [kdpF].
  Ubiquinone/Menaquinone/2-Demethylmenaquinone inhibits AL515_20880 [arcB].
  AL515_20880 [arcB] activates AL515_04810 [arcA] by phosphorylation.
  AL515_17865 [tctE] activates AL515_17870 [tctD] by phosphorylation.
  AL515_17870 [tctD] induces expression of AL515_17885 [tctA], AL515_17880 [tctB] and AL515_17875 [tctC].
  AL515_05580 [glnD] activates AL515_17245 [glnB].
  AL515_17245 [glnB] activates AL515_01985 [glnL].
  AL515_01985 [glnL] activates AL515_01980 [glnG] by phosphorylation.
  AL515_01980 [glnG] induces expression of glnA.
  Acetoacetate is linked to AL515_15625 [atoS] (relation type not given).
  AL515_15625 [atoS] activates AL515_00225 [atoC]/AL515_15630 [atoC] by phosphorylation.
  AL515_00225 [atoC]/AL515_15630 [atoC] induces expression of AL515_15635 [atoD], AL515_15645 [atoE] and AL515_12190 [ACAT]/AL515_15650 [ACAT]/AL515_18835 [ACAT].
  Zinc cation/Lead is linked to AL515_02670 [zraS] (relation type not given).
  AL515_02670 [zraS] activates AL515_02675 [zraR] by phosphorylation.
  AL515_02675 [zraR] induces expression of AL515_02660 [zraP].
  Nitrogen is linked to AL515_01985 [glnL] (relation type not given).
  pgtC activates pgtB.
  pgtB activates pgtA by phosphorylation.
  pgtA induces expression of pgtP.
  L-Noradrenaline/L-Adrenaline is linked to AL515_19740 [qseC] (relation type not given).
  AL515_19740 [qseC] indirectly activates qseE.
  qseE activates the complex of AL515_17250 [glrR] + AL515_20845 [rpoN] by phosphorylation.
  The complex of AL515_14210 [cheA] + AL515_12400 [aer] group (AL515_12400 [aer], AL515_20305 [aer], AL515_03910 [tsr], AL515_04015 [tsr], AL515_04555 [tsr], AL515_12060 [tsr], AL515_14190 [tar], AL515_20300 [tar], AL515_12635 [trg], AL515_14185 [tap], AL515_05415 [mcp], AL515_12130 [mcp], AL515_19635 [mcp]) + AL515_14205 [cheW] activates AL515_14170 [cheY], AL515_14175 [cheB] and AL515_15820 [cheV] by phosphorylation.
  AL515_14175 [cheB] inhibits AL515_12400 [aer] group by demethylation.
  AL515_14180 [cheR] activates AL515_12400 [aer] group by methylation.
  Citrate is linked to dpiB/AL515_06225 [dpiB] (relation type not given).
  dpiB/AL515_06225 [dpiB] activates dpiA by phosphorylation.
  dpiA induces expression of citC, citD, AL515_07740 [citE], citF, citX, AL515_07725 [citG] and AL515_07720 [citT].
  Fumarate is linked to AL515_03390 [dcuS] (relation type not given).
  AL515_03390 [dcuS] activates AL515_03385 [dcuR] by phosphorylation.
  AL515_03385 [dcuR] induces expression of AL515_03380 [dcuB].
  Tetrathionate is linked to AL515_11130 [ttrS] (relation type not given).
  AL515_11130 [ttrS] activates AL515_11135 [ttrR] by phosphorylation.
  AL515_11135 [ttrR] induces expression of AL515_11115 [ttrA], AL515_11125 [ttrB] and AL515_11120 [ttrC].
  Pyruvate activates AL515_15110 [btsS].
  AL515_15110 [btsS] activates AL515_15105 [btsR] by phosphorylation.
  Pyruvate activates AL515_16210 [pyrS].
  AL515_16210 [pyrS] activates AL515_16215 [pyrR] by phosphorylation.
  AL515_16215 [pyrR] induces expression of AL515_00275 [oxlT].
  flgM/AL515_14785 [flgM] inhibits fliA/AL515_06085 [fliA].

Genes:
  phoR (AL515_06660): two-component system sensor histidine kinase PhoR [K07636; EC 2.7.13.3]
  phoB (AL515_06655): phosphate regulon transcriptional regulatory protein PhoB [K07657]
  AL515_06590: alkaline phosphatase [K01077; EC 3.1.3.1]
  AL515_01340: phosphate ABC transporter substrate-binding protein PstS [K02040]
  AL515_10360: two-component system sensor histidine kinase PhoQ [K07637; EC 2.7.13.3]
  AL515_10365: two-component system response regulator PhoP [K07660]
  AL515_21695: two-component system sensor histidine kinase EnvZ [K07638; EC 2.7.13.3]
  AL515_21700: DNA-binding response regulator [K07659]
  AL515_15605: porin OmpC [K09475]
  AL515_09145: porin OmpC [K09476]
  AL515_02205: two-component system sensor histidine kinase CpxA [K07640; EC 2.7.13.3]
  AL515_02210: DNA-binding response regulator [K07662]
  AL515_20380: EnvZ/OmpR regulon moderator [K25864]
  AL515_11715: two-component system sensor histidine kinase RstB [K07639; EC 2.7.13.3]
  AL515_11755: two-component system response regulator RstA [K07661]
  AL515_05560: serine endoprotease DegP [K04771; EC 3.4.21.107]
  AL515_04800: two-component system sensor histidine kinase CreC [K07641; EC 2.7.13.3]
  AL515_04795: two-component system response regulator CreB [K07663]
  AL515_09620: two-component system sensor histidine kinase BaeA [K07642; EC 2.7.13.3]
  AL515_09615: two-component system response regulator BaeR [K07664]
  AL515_09640: multidrug transporter subunit MdtA [K07799]
  AL515_09635: multidrug transporter subunit MdtB [K07788]
  AL515_09630: multidrug transporter subunit MdtC [K07789]
  AL515_09625: multidrug transporter subunit MdtD [K18326]
  AL515_16830: aminoglycoside/multidrug transporter subunit AcrD [K18324]
  AL515_03330: two-component system sensor histidine kinase BasS [K07643; EC 2.7.13.3]
  AL515_03335: two-component system response regulator BasR [K07771]
  AL515_15735: UDP-4-amino-4-deoxy-L-arabinose aminotransferase [K07806; EC 2.6.1.87]
  AL515_07390: HAMP domain-containing protein [K07644; EC 2.7.13.3]
  AL515_07395: DNA-binding response regulator [K07665]
  AL515_07400: copper transporter [K07796]
  AL515_07405: copper-binding protein [K07810]
  AL515_07410: efflux RND transporter periplasmic adaptor subunit [K07798]
  AL515_07415: CusA/CzcA family heavy metal efflux RND transporter [K07787]
  AL515_19740: two-component system sensor histidine kinase QseC [K07645; EC 2.7.13.3]
  AL515_19735: two-component system response regulator QseB [K07666]
  AL515_14230: flagellar transcriptional regulator FlhD [K02403]
  AL515_14225: flagellar transcriptional regulator FlhC [K02402]
  lafA (AL515_06055): lateral flagellin LafA [K02406]
  AL515_14420: flagellin FliC [K02406]
  AL515_06085: FliA/WhiG family RNA polymerase sigma factor [K02405]
  fliA (AL515_14415): RNA polymerase sigma factor FliA [K02405]
  AL515_06090: flagellar motor stator protein MotA [K02556]
  motA (AL515_14220): flagellar motor stator protein MotA [K02556]
  AL515_08065: two-component system sensor histidine kinase KdbD [K07646; EC 2.7.13.3]
  AL515_08060: two-component system response regulator KdpE [K07667]
  AL515_08080: potassium-transporting ATPase subunit KdpA [K01546]
  kdpB (AL515_08075): K(+)-transporting ATPase subunit [K01547; EC 7.2.2.6]
  AL515_08070: potassium-transporting ATPase subunit KdpC [K01548]
  AL515_08085: K(+)-transporting ATPase subunit F [K01545]
  AL515_15350: pentaheme c-type cytochrome TorC [K03532]
  AL515_15345: trimethylamine-N-oxide reductase TorA [K07811; EC 1.7.2.3]
  AL515_15340: molecular chaperone TorD [K03533]
  AL515_20880: aerobic respiration two-component sensor histidine kinase ArcB [K07648; EC 2.7.13.3]
  AL515_04810: two-component system response regulator ArcA [K07773]
  AL515_17865: sensor histidine kinase [K07649; EC 2.7.13.3]
  AL515_17870: transcriptional regulator TctD [K07774]
  AL515_17885: tripartite tricarboxylate transporter permease [K07793]
  AL515_17880: hypothetical protein [K07794]
  AL515_17875: tripartite tricarboxylate transporter substrate binding protein [K07795]
  AL515_01265: chromosomal replication initiator protein DnaA [K02313]
  AL515_12145: D-alanyl-D-alanine dipeptidase [K08641; EC 3.4.13.22]
  AL515_07575: TonB-dependent siderophore receptor [K19611]
  AL515_06225: sensor histidine kinase [K07700; EC 2.7.13.3]
  dpiB (AL515_07755): GHKL domain-containing protein [K07700; EC 2.7.13.3]
  dpiA (AL515_06220): response regulator [K07702]
  dpiA (AL515_07760): response regulator [K07702]
  citC (AL515_07750): [citrate (pro-3S)-lyase] ligase [K01910; EC 6.2.1.22]
  citD (AL515_07745): citrate lyase acyl carrier protein [K01646]
  AL515_07740: citrate lyase subunit beta [K01644; EC 4.1.3.34]
  citF (AL515_07735): citrate lyase subunit alpha [K01643; EC 2.8.3.10]
  citX (AL515_07730): citrate lyase holo-[acyl-carrier protein] synthase [K05964; EC 2.7.7.61]
  AL515_07725: triphosphoribosyl-dephospho-CoA synthase [K05966; EC 2.4.2.52]
  AL515_07720: anion permease [K09477]
  AL515_03390: two-component system sensor histidine kinase DcuS [K07701; EC 2.7.13.3]
  AL515_03385: two-component system response regulator DcuR [K07703]
  AL515_03380: anaerobic C4-dicarboxylate transporter [K07792]
  AL515_12220: NAD-dependent malic enzyme [K00027; EC 1.1.1.38]
  AL515_18305: NAD-dependent malic enzyme [K00027; EC 1.1.1.38]
  AL515_15110: sensor histidine kinase [K27882; EC 2.7.13.3]
  AL515_15105: two-component system response regulator YehT [K27883]
  AL515_04550: carbon starvation protein
  AL515_16210: sensor histidine kinase [K27884; EC 2.7.13.3]
  AL515_16215: DNA-binding response regulator [K27885]
  AL515_00275: oxalate/formate antiport family MFS transporter [K08177]
  AL515_13380: nitrate/nitrite two-component system sensor histidine kinase NarX [K07673; EC 2.7.13.3]
  AL515_13385: two-component system response regulator NarL [K07684]
  AL515_16825: nitrate/nitrite two-component system sensor histidine kinase NarQ [K07674; EC 2.7.13.3]
  AL515_15480: DNA-binding response regulator [K07685]
  AL515_12295: nitrate reductase subunit alpha [K00370; EC 1.7.5.1, 1.7.99.-]
  AL515_13370: nitrate reductase subunit alpha [K00370; EC 1.7.5.1, 1.7.99.-]
  narH (AL515_12300): nitrate reductase subunit beta [K00371; EC 1.7.5.1, 1.7.99.-]
  narH (AL515_13365): nitrate reductase subunit beta [K00371; EC 1.7.5.1, 1.7.99.-]
  narI (AL515_12310): respiratory nitrate reductase subunit gamma [K00374; EC 1.7.5.1, 1.7.99.-]
  narI (AL515_13355): respiratory nitrate reductase subunit gamma [K00374; EC 1.7.5.1, 1.7.99.-]
  AL515_12305: nitrate reductase molybdenum cofactor assembly chaperone [K00373]
  narJ (AL515_13360): nitrate reductase molybdenum cofactor assembly chaperone [K00373]
  fdnG (AL515_12255): formate dehydrogenase-N subunit alpha [K08348; EC 1.17.5.3]
  fdxH (AL515_12250): formate dehydrogenase subunit beta [K08349]
  AL515_12245: formate dehydrogenase subunit gamma [K08350]
  AL515_03670: fumarate reductase (quinol) flavoprotein subunit [K00244; EC 1.3.5.1]
  AL515_03665: succinate dehydrogenase/fumarate reductase iron-sulfur subunit [K00245; EC 1.3.5.1]
  AL515_03660: fumarate reductase subunit FrdC [K00246]
  AL515_03655: fumarate reductase subunit FrdD [K00247]
  AL515_01130: MFS transporter family glucose-6-phosphate receptor UhpC [K07783]
  AL515_06495: MFS transporter family glucose-6-phosphate receptor UhpC [K07783]
  AL515_01135: signal transduction histidine-protein kinase/phosphatase UhpB [K07675; EC 2.7.13.3]
  AL515_01140: transcriptional regulator UhpA [K07686]
  AL515_01125: hexose-6-phosphate:phosphate antiporter [K07784]
  AL515_06500: MASE1 sensor histidine kinase [K20263; EC 2.7.13.3]
  AL515_06505: DNA-binding response regulator [K20264]
  AL515_05725: Rcs stress response system protein RcsF [K06080]
  AL515_15620: two-component system sensor histidine kinase RcsC [K07677; EC 2.7.13.3]
  AL515_15610: phosphotransferase RcsD [K07676; EC 2.7.13.3]
  AL515_14535: transcriptional regulator RcsA [K07781]
  AL515_15615: transcriptional regulator RcsB [K07687]
  AL515_18510: two-component sensor histidine kinase BarA [K07678; EC 2.7.13.3]
  AL515_14375: two-component system response regulator UvrY [K07689]
  AL515_14385: transcriptional regulator SdiA [K07782]
  csrA (AL515_18110): carbon storage regulator [K03563]
  AL515_07345: fimbriae biosynthesis transcriptional regulator FimZ [K07688]
  AL515_13545: SCPU domain-containing protein [K27078]
  AL515_13560: spore coat protein U [K27078]
  AL515_13550: molecular chaperone [K07346]
  AL515_17190: molecular chaperone [K07346]
  AL515_12615: outer membrane usher protein [K07347]
  AL515_13555: fimbrial biogenesis outer membrane usher protein [K07347]
  AL515_15075: fimbrial biogenesis outer membrane usher protein [K07347]
  AL515_17195: fimbrial biogenesis outer membrane usher protein [K07347]
  AL515_05580: bifunctional uridylyltransferase/uridylyl-removing protein GlnD [K00990; EC 2.7.7.59]
  AL515_17245: nitrogen regulatory protein P-II [K04751]
  AL515_01985: nitrogen regulation protein NR(II) [K07708; EC 2.7.13.3]
  AL515_01980: nitrogen regulation protein NR(I) [K07712]
  glnA (AL515_01990): glutamate--ammonia ligase [K01915; EC 6.3.1.2]
  AL515_02670: two-component system sensor histidine kinase ZraS [K07709; EC 2.7.13.3]
  AL515_02675: two-component system response regulator ZraR [K07713]
  AL515_02660: zinc resistance-associated protein ZraP [K07803]
  AL515_15625: two-component system sensor histidine kinase AtoS [K07710; EC 2.7.13.3]
  AL515_00225: transcriptional regulator [K07714]
  AL515_15630: sigma-54-dependent Fis family transcriptional regulator [K07714]
  AL515_15635: acetate CoA-transferase subunit alpha [K01034; EC 2.8.3.8, 2.8.3.9]
  AL515_15640: CoA transferase subunit
  AL515_15645: TIGR00366 family protein [K02106]
  AL515_12190: acetyl-CoA C-acetyltransferase [K00626; EC 2.3.1.9]
  AL515_15650: acetyl-CoA C-acetyltransferase [K00626; EC 2.3.1.9]
  AL515_18835: acetyl-CoA C-acetyltransferase [K00626; EC 2.3.1.9]
  pgtC (AL515_16180): phosphoglycerate transport regulator PgtC [K08478]
  pgtB (AL515_16175): two-component system sensor histidine kinase PgtB [K08475; EC 2.7.13.3]
  pgtA (AL515_16170): two-component system response regulator PgtA [K08476]
  pgtP (AL515_16185): phosphoglycerate transporter PgtP [K11382]
  AL515_00200: dicarboxylate/amino acid:cation symporter [K11103]
  AL515_20845: RNA polymerase sigma-54 factor [K03092]
  qseE (AL515_17260): two component system sensor histidine kinase QseE/GlrK [K07711; EC 2.7.13.3]
  AL515_17250: two-component system response regulator GlrR [K07715]
  AL515_19625: hydrogenase 2 small subunit [K06282; EC 1.12.99.6]
  AL515_19610: hydrogenase 2 large subunit [K06281; EC 1.12.99.6]
  AL515_14180: protein-glutamate O-methyltransferase CheR [K00575; EC 2.1.1.80]
  AL515_05415: HAMP domain-containing protein [K03406]
  AL515_12130: methyl-accepting chemotaxis protein [K03406]
  AL515_19635: methyl-accepting chemotaxis protein [K03406]
  AL515_03910: HAMP domain-containing protein [K05874]
  AL515_04015: HAMP domain-containing protein [K05874]
  AL515_04555: methyl-accepting chemotaxis protein [K05874]
  AL515_12060: methyl-accepting chemotaxis protein [K05874]
  AL515_14190: methyl-accepting chemotaxis protein II [K05875]
  AL515_20300: methyl-accepting chemotaxis protein [K05875]
  AL515_12635: methyl-accepting chemotaxis protein [K05876]
  AL515_14185: HAMP domain-containing protein [K05877]
  AL515_12400: PAS domain S-box protein [K03776]
  AL515_20305: PAS domain S-box protein [K03776]
  AL515_14205: chemotaxis protein CheW [K03408]
  AL515_14210: chemotaxis protein CheA [K03407; EC 2.7.13.3]
  AL515_14170: two-component system response regulator [K03413]
  AL515_14175: chemotaxis response regulator protein-glutamate methylesterase [K03412; EC 3.1.1.61, 3.5.1.44]
  AL515_15820: chemotaxis protein CheV [K03415]
  AL515_04130: C4-dicarboxylate ABC transporter [K11688]
  AL515_04135: TRAP transporter small permease [K11689]
  AL515_04140: TRAP transporter large permease [K11690]
  AL515_11130: sensor histidine kinase [K13040; EC 2.7.13.3]
  AL515_11135: DNA-binding response regulator [K13041]
  AL515_11115: tetrathionate reductase subunit TtrA [K08357]
  AL515_11125: tetrathionate reductase subunit TtrB [K08358]
  AL515_11120: tetrathionate reductase subunit TtrC [K08359]
  artP (AL515_07880): amino acid ABC transporter ATP-binding protein [K10004; EC 7.4.2.1]
  AL515_07885: amino acid ABC transporter permease [K10002]
  AL515_07890: amino acid ABC transporter permease [K10003]
  AL515_07895: glutamate/aspartate ABC transporter substrate-binding protein [K10001]
  AL515_21545: cAMP-activated global transcriptional regulator CRP [K10914]
  AL515_08230: glutaminase [K01425; EC 3.5.1.2]
  AL515_12065: glutaminase [K01425; EC 3.5.1.2]
  petA (AL515_13510): ubiquinol-cytochrome c reductase iron-sulfur subunit [K00411; EC 7.1.1.8]
  AL515_13515: cytochrome b [K00412]
  AL515_13520: cytochrome c1 [K00413]
  AL515_08270: cytochrome bd-I ubiquinol oxidase subunit I [K00425; EC 7.1.1.7]
  AL515_12510: cytochrome ubiquinol oxidase subunit I [K00425; EC 7.1.1.7]
  cydB (AL515_08275): cytochrome d ubiquinol oxidase subunit II [K00426; EC 7.1.1.7]
  cydB (AL515_12515): cytochrome d ubiquinol oxidase subunit II [K00426; EC 7.1.1.7]
  AL515_08280: cytochrome bd-I oxidase subunit CydX [K00424; EC 7.1.1.7]
  AL515_19780: outer membrane channel protein TolC [K12340]
  AL515_09680: polysaccharide export protein Wza [K01991]
  AL515_09685: low molecular weight protein-tyrosine-phosphatase Wzb [K25307; EC 3.1.3.48]
  AL515_09690: tyrosine-protein kinase Wzc [K16692; EC 2.7.10.3]
  AL515_01600: UDP-N-acetylglucosamine 2-epimerase (non-hydrolyzing) [K01791; EC 5.1.3.14]
  AL515_01605: UDP-N-acetyl-D-mannosamine dehydrogenase [K02472; EC 1.1.1.336]
  AL515_08450: putative acyl-CoA thioester hydrolase [K01051; EC 3.1.1.11]
  AL515_11410: RNA polymerase subunit sigma [K23514]
  AL515_11405: FecR family protein [K07165]
  flgM (AL515_05975): flagellar biosynthesis anti-sigma factor FlgM [K02398]
  AL515_14785: anti-sigma-28 factor FlgM [K02398]
